Alanine, aspartate and glutamate metabolism in Kocuria rhizophila DC2201
Subsystem of KBase model GCF_000010285.1, a genome-scale metabolic model of Kocuria rhizophila DC2201. It holds 16 reactions and 18 genes.
The model file names no subsystems; reactions are grouped by the subsystem or pathway that their identifiers have in BiGG, VMH, KEGG or MetaCyc, so a group may be only a fragment of its pathway.

reaction | equation | compartment | EC | gene rule | PMID
rxn00262_c0: L-Aspartic acid:oxygen oxidoreductase (deaminating) | H2O + O2 + L-Aspartate -> NH3 + H2O2 + Oxaloacetate | cytosol | 1.4.3.16, 1.4.3.2 | KRH_RS00230 | -
rxn00260_c0: L-Aspartate:2-oxoglutarate aminotransferase | 2-Oxoglutarate + L-Aspartate <-> L-Glutamate + Oxaloacetate | cytosol | 2.6.1.1 | KRH_RS02805 | -
rxn00555_c0: L-glutamine:D-fructose-6-phosphate isomerase (deaminating) | L-Glutamine + D-fructose-6-phosphate <-> L-Glutamate + D-Glucosamine phosphate | cytosol | 2.6.1.16 | KRH_RS03155 | -
rxn00503_c0: (S)-1-pyrroline-5-carboxylate:NAD+ oxidoreductase | 2 H2O + NAD + 1-Pyrroline-5-carboxylate <-> NADH + L-Glutamate + H+ | cytosol | 1.5.1.12 | KRH_RS00630 | -
rxn00182_c0: L-Glutamate:NAD+ oxidoreductase (deaminating) | H2O + NAD + L-Glutamate <-> NADH + NH3 + 2-Oxoglutarate + H+ | cytosol | 1.4.1.2, 1.4.1.3, 1.4.1.4 | KRH_RS09925 | -
rxn01204_c0: 4-Aminobutanoate:2-oxoglutarate aminotransferase | 2-Oxoglutarate + GABA <-> L-Glutamate + 4-Oxobutanoate | cytosol | 2.6.1.19 | KRH_RS09645 | -
rxn00187_c0: L-Glutamate:ammonia ligase (ADP-forming) | ATP + NH3 + L-Glutamate -> ADP + Phosphate + L-Glutamine + H+ | cytosol | 6.3.1.2 | KRH_RS07100 and KRH_RS05290 | -
rxn00189_c0: L-Glutamine amidohydrolase | H2O + L-Glutamine -> NH3 + L-Glutamate | cytosol | 3.5.1.2, 3.5.1.38, 6.3.5.4 | KRH_RS11815 | -
rxn00184_c0: L-Glutamate:NADP+ oxidoreductase (deaminating) | H2O + NADP + L-Glutamate <-> NADPH + NH3 + 2-Oxoglutarate + H+ | cytosol | 1.4.1.3, 1.4.1.4 | KRH_RS02345 | -
rxn00085_c0: L-Glutamate:NADP+ oxidoreductase (transaminating) | NADP + 2 L-Glutamate <-> NADPH + 2-Oxoglutarate + L-Glutamine + H+ | cytosol | 1.4.1.13 | KRH_RS05790 and KRH_RS05795 | -
rxn00416_c0: L-aspartate:L-glutamine amido-ligase (AMP-forming) | H2O + ATP + L-Aspartate + L-Glutamine -> PPi + AMP + L-Glutamate + 2 H+ + L-Asparagine | cytosol | 6.3.5.4 | - | -
rxn00508_c0: Succinate-semialdehyde:NAD+ oxidoreductase | H2O + NAD + 4-Oxobutanoate -> NADH + Succinate + 2 H+ | cytosol | 1.2.1.16, 1.2.1.24 | KRH_RS10705 and KRH_RS09635 | -
rxn00272_c0: L-Alanine:glyoxylate aminotransferase | L-Alanine + Glyoxalate <-> Pyruvate + Glycine | cytosol | 2.6.1.44 | KRH_RS09860 | -
rxn00278_c0: L-Alanine:NAD+ oxidoreductase (deaminating) | H2O + NAD + L-Alanine <-> NADH + NH3 + Pyruvate + H+ | cytosol | 1.4.1.1 | KRH_RS00955 | -
rxn01434_c0: L-Citrulline:L-aspartate ligase (AMP-forming) | ATP + L-Aspartate + Citrulline <-> PPi + AMP + 2 H+ + L-Argininosuccinate | cytosol | 6.3.4.5 | KRH_RS07625 | -
rxn00802_c0: 2-(Nomega-L-arginino)succinate arginine-lyase (fumarate-forming) | L-Argininosuccinate <-> L-Arginine + Fumarate | cytosol | 4.3.2.1 | KRH_RS07620 | -

Genes: KRH_RS00230, KRH_RS07620, KRH_RS09860, KRH_RS03155, KRH_RS00630, KRH_RS09925, KRH_RS09645, KRH_RS10705, KRH_RS09635, KRH_RS07100, KRH_RS05290, KRH_RS11815, KRH_RS02345, KRH_RS00955, KRH_RS02805, KRH_RS07625, KRH_RS05790, KRH_RS05795